# Nicotinate and nicotinamide metabolism - Burkholderia thailandensis E264
KEGG pathway bte00760
Organism: Burkholderia thailandensis E264 (Prokaryotes > Bacteria > Betaproteobacteria > Burkholderia)
Derived from the reference map by orthology, which does not show that the pathway is active here.
Class: Metabolism > Metabolism of cofactors and vitamins

NAD biosynthesis, aspartate => quinolinate => NAD (module M00115, complete in this genome)
1. L-Aspartate => Iminoaspartate. L-Aspartate + Oxygen <=> Iminoaspartate + Hydrogen peroxide (R00481, EC 1.4.3.16). Catalysed by L-aspartate oxidase: nadB (BTH_I0778). Alternatively: L-Aspartate + NAD+ <=> Iminoaspartate + NADH + H+ (R07410, EC 1.4.1.21). Catalysed by aspartate dehydrogenase: BTH_II1494. Alternatively: L-Aspartate + NADP+ <=> Iminoaspartate + NADPH + H+ (R07407, EC 1.4.1.21). Catalysed by aspartate dehydrogenase: BTH_II1494.
2. Iminoaspartate => Quinolinate. Quinolinate + 2 H2O + Orthophosphate <=> Iminoaspartate + Glycerone phosphate (R04292, EC 2.5.1.72). Catalysed by quinolinate synthase: nadA (BTH_I0776).
3. Quinolinate => Nicotinate D-ribonucleotide. Nicotinate D-ribonucleotide + Diphosphate + CO2 <=> Quinolinate + 5-Phospho-alpha-D-ribose 1-diphosphate (R03348, EC 2.4.2.19). Catalysed by nicotinate-nucleotide pyrophosphorylase (carboxylating): nadC (BTH_I0777).
4. Nicotinate D-ribonucleotide <=> Deamino-NAD+. ATP + Nicotinate D-ribonucleotide <=> Diphosphate + Deamino-NAD+ (R03005, EC 2.7.7.18). Catalysed by nicotinate-nucleotide adenylyltransferase: nadD (BTH_I1012).
5. Deamino-NAD+ => NAD+. ATP + Deamino-NAD+ + Ammonia <=> AMP + Diphosphate + NAD+ (R00189, EC 6.3.1.5). Catalysed by NAD+ synthase: nadE (BTH_II0886). Alternatively: ATP + Deamino-NAD+ + L-Glutamine + H2O <=> AMP + Diphosphate + NAD+ + L-Glutamate (R00257, EC 6.3.5.1). Catalysed by NAD+ synthase (glutamine-hydrolysing): BTH_I0882, BTH_II0919.

Further reactions
  Succinate semialdehyde => Succinate. Succinate semialdehyde + NAD+ + H2O <=> Succinate + NADH + H+ (R00713, EC 1.2.1.16). Catalysed by succinate-semialdehyde dehydrogenase / glutarate-semialdehyde dehydrogenase: BTH_II2120.
  Succinate semialdehyde => Succinate. Succinate semialdehyde + NADP+ + H2O <=> Succinate + NADPH + H+ (R00714, EC 1.2.1.16, 1.2.1.79). Catalysed by succinate-semialdehyde dehydrogenase / glutarate-semialdehyde dehydrogenase: BTH_II2120.
  Nicotinate D-ribonucleotide <=> Nicotinate. Nicotinate D-ribonucleotide + Diphosphate + ADP + Orthophosphate <=> Nicotinate + 5-Phospho-alpha-D-ribose 1-diphosphate + ATP + H2O + H+ (R01724, EC 6.3.4.21). Catalysed by nicotinate phosphoribosyltransferase: BTH_I0625, pncB (BTH_I1697).
  Nicotinate D-ribonucleotide => Nicotinate D-ribonucleoside. Nicotinate D-ribonucleotide + H2O <=> Nicotinate D-ribonucleoside + Orthophosphate (R03346, EC 3.1.3.5). Catalysed by 5'/3'-nucleotidase: surE (BTH_I2223).
  Nicotinamide => Nicotinate. Nicotinamide + H2O <=> Nicotinate + Ammonia (R01268, EC 3.5.1.19). Catalysed by nicotinamidase/pyrazinamidase: BTH_I2143.
  Nicotinamide D-ribonucleotide <=> NAD+. ATP + Nicotinamide D-ribonucleotide <=> Diphosphate + NAD+ (R00137, EC 2.7.7.18). Catalysed by nicotinate-nucleotide adenylyltransferase: nadD.
  NAD+ => NADP+. ATP + NAD+ <=> ADP + NADP+ (R00104, EC 2.7.1.23). Catalysed by NAD+ kinase: BTH_I1301.
  NAD+ <=> NADP+. NADPH + NAD+ + H+ <=> NADP+ + NADH + H+ (R13176, EC 7.1.1.1). Catalysed by proton-translocating NAD(P)+ transhydrogenase subunit alpha: BTH_I1259, BTH_I1260; proton-translocating NAD(P)+ transhydrogenase subunit beta: BTH_I1261.
  Nicotinamide D-ribonucleotide => Nicotinate D-ribonucleotide. Nicotinamide D-ribonucleotide + H2O <=> Nicotinate D-ribonucleotide + Ammonia (R02322, EC 3.5.1.42). Catalysed by nicotinamide-nucleotide amidase: BTH_I1186.
  Nicotinamide D-ribonucleotide => Nicotinamide-beta-riboside. Nicotinamide D-ribonucleotide + H2O <=> Nicotinamide-beta-riboside + Orthophosphate (R02323, EC 3.1.3.5). Catalysed by 5'/3'-nucleotidase: surE.

Modules complete in this genome
  NAD biosynthesis, aspartate => quinolinate => NAD (M00115)
